A KEGG organism pathway
Organism: Streptomyces antimycoticus (Prokaryotes > Bacteria > Actinomycetota > Streptomyces)
Genes are placed on KEGG's reference pathway by orthology. The organism may not use every step.
Only part of this genome's gene assignments is listed here.

[Reaction sequence 1 (genes listed for only part of it)]
1. trans-Cinnamate => cis-3-(3-Carboxyethenyl)-3,5-cyclohexadiene-1,2-diol. trans-Cinnamate + Oxygen + NADH + H+ <=> cis-3-(3-Carboxyethenyl)-3,5-cyclohexadiene-1,2-diol + NAD+ (R06783, EC 1.14.12.19). Catalysed by 3-phenylpropionate/trans-cinnamate dioxygenase ferredoxin reductase component: QR300_29165, QR300_31370.
2. cis-3-(3-Carboxyethenyl)-3,5-cyclohexadiene-1,2-diol => trans-2,3-Dihydroxycinnamate. Reaction R06785.
3. From the substrate of step 1: trans-Cinnamate => trans-3-Hydroxycinnamate. Reaction R06781.
4. trans-3-Hydroxycinnamate => trans-2,3-Dihydroxycinnamate. trans-3-Hydroxycinnamate + Oxygen + NADH + H+ <=> trans-2,3-Dihydroxycinnamate + H2O + NAD+ (R06787, EC 1.14.13.127). Catalysed by 3-(3-hydroxy-phenyl)propionate hydroxylase: QR300_01595, QR300_12900.
5. trans-2,3-Dihydroxycinnamate => 2-Hydroxy-6-ketononatrienedioate. trans-2,3-Dihydroxycinnamate + Oxygen <=> 2-Hydroxy-6-ketononatrienedioate (R06788, EC 1.13.11.16). Catalysed by 2,3-dihydroxyphenylpropionate 1,2-dioxygenase: QR300_03395.
6. 2-Hydroxy-6-ketononatrienedioate => 2-Hydroxy-2,4-pentadienoate. 2-Hydroxy-6-ketononatrienedioate + H2O <=> 2-Hydroxy-2,4-pentadienoate + Fumarate (R06789, EC 3.7.1.14). Catalysed by 2-hydroxy-6-oxonona-2,4-dienedioate hydrolase: QR300_03400.
7. 2-Hydroxy-2,4-pentadienoate => 4-Hydroxy-2-oxopentanoate. 2-Hydroxy-2,4-pentadienoate + H2O <=> 4-Hydroxy-2-oxopentanoate (R02601, EC 4.2.1.80). Catalysed by 2-keto-4-pentenoate hydratase: QR300_07715, mhpD (QR300_10255), QR300_10275.
8. 4-Hydroxy-2-oxopentanoate => Acetaldehyde. Acetaldehyde + Pyruvate <=> 4-Hydroxy-2-oxopentanoate (R00750, EC 4.1.3.39). Catalysed by 4-hydroxy 2-oxovalerate aldolase: dmpG (QR300_07705), dmpG (QR300_10245).
9. Acetaldehyde => Acetyl-CoA. Acetaldehyde + CoA + NAD+ <=> Acetyl-CoA + NADH + H+ (R00228, EC 1.2.1.10). Catalysed by acetaldehyde dehydrogenase: QR300_07710, QR300_10250.

[Reaction sequence 2 (genes listed for only part of it)]
1. Catechol => 2-Hydroxymuconate semialdehyde. Reaction R00816.
2. 2-Hydroxymuconate semialdehyde => 2-Hydroxymuconate. 2-Hydroxymuconate semialdehyde + NAD+ + H2O <=> 2-Hydroxymuconate + NADH + H+ (R02762, EC 1.2.1.85). Catalysed by aminomuconate-semialdehyde/2-hydroxymuconate-6-semialdehyde dehydrogenase: QR300_10280.
3. 2-Hydroxymuconate <=> gamma-Oxalocrotonate (R03966, EC 5.3.2.6). Catalysed by 4-oxalocrotonate tautomerase: QR300_10340, QR300_38270.
4. gamma-Oxalocrotonate => 2-Hydroxy-2,4-pentadienoate. gamma-Oxalocrotonate <=> 2-Hydroxy-2,4-pentadienoate + CO2 (R02602, EC 4.1.1.77). Catalysed by 2-oxo-3-hexenedioate decarboxylase: QR300_10270.
* Alternative to steps 2-4: 2-Hydroxymuconate semialdehyde => 2-Hydroxy-2,4-pentadienoate. 2-Hydroxy-2,4-pentadienoate + Formate <=> 2-Hydroxymuconate semialdehyde + H2O (R02604, EC 3.7.1.9). Catalysed by 2-hydroxymuconate-semialdehyde hydrolase: QR300_03365.
5. 2-Hydroxy-2,4-pentadienoate => 4-Hydroxy-2-oxopentanoate. Reaction R02601 (QR300_07715, mhpD, QR300_10275), as in step 7 of reaction sequence 1.
6. 4-Hydroxy-2-oxopentanoate => Pyruvate + Acetaldehyde. Reaction R00750 (dmpG), as in step 8 of reaction sequence 1.
7. Acetaldehyde => Acetyl-CoA. Reaction R00228 (QR300_07710, QR300_10250), as in step 9 of reaction sequence 1.
8. New starting compound: 4-Methylcatechol => 2-Hydroxy-5-methyl-cis,cis-muconic semialdehyde. Reaction R05295.
9. 2-Hydroxy-5-methyl-cis,cis-muconic semialdehyde => 2-Hydroxy-5-methyl-cis,cis-muconate. 2-Hydroxy-5-methyl-cis,cis-muconic semialdehyde + NAD+ + H2O <=> 2-Hydroxy-5-methyl-cis,cis-muconate + NADH + H+ (R05353, EC 1.2.1.85). Catalysed by aminomuconate-semialdehyde/2-hydroxymuconate-6-semialdehyde dehydrogenase: QR300_10280.
10. 2-Hydroxy-5-methyl-cis,cis-muconate <=> 2-Oxo-5-methyl-cis-muconate (R05389, EC 5.3.2.6). Catalysed by 4-oxalocrotonate tautomerase: QR300_10340, QR300_38270.
11. 2-Oxo-5-methyl-cis-muconate => 2-Hydroxy-cis-hex-2,4-dienoate. 2-Oxo-5-methyl-cis-muconate <=> 2-Hydroxy-cis-hex-2,4-dienoate + CO2 (R05374, EC 4.1.1.77). Catalysed by 2-oxo-3-hexenedioate decarboxylase: QR300_10270.
* Alternative to steps 9-11: 2-Hydroxy-5-methyl-cis,cis-muconic semialdehyde => 2-Hydroxy-cis-hex-2,4-dienoate. 2-Hydroxy-5-methyl-cis,cis-muconic semialdehyde + H2O <=> Formate + 2-Hydroxy-cis-hex-2,4-dienoate (R05865, EC 3.7.1.9). Catalysed by 2-hydroxymuconate-semialdehyde hydrolase: QR300_03365.
12. 2-Hydroxy-cis-hex-2,4-dienoate => 4-Hydroxy-2-oxohexanoic acid. Reaction R05864.
13. 4-Hydroxy-2-oxohexanoic acid => Pyruvate + Propanal. Reaction R05298.
14. Propanal => Propanoyl-CoA. Reaction R09097.

[Further reactions]
* 4-Methylbenzyl alcohol => p-Tolualdehyde. 4-Methylbenzyl alcohol + NAD+ <=> p-Tolualdehyde + NADH + H+ (R05282, EC 1.1.1.90). Catalysed by aryl-alcohol dehydrogenase: QR300_41310.
* 2-Methylbenzyl alcohol => 2-Methylbenzaldehyde. 2-Methylbenzyl alcohol + NAD+ <=> 2-Methylbenzaldehyde + NADH + H+ (R05348, EC 1.1.1.90). Catalysed by aryl-alcohol dehydrogenase: QR300_41310.
* 3-Methylbenzyl alcohol => 3-Methylbenzaldehyde. 3-Methylbenzyl alcohol + NAD+ <=> 3-Methylbenzaldehyde + NADH + H+ (R05347, EC 1.1.1.90). Catalysed by aryl-alcohol dehydrogenase: QR300_41310.
* 5-Carboxymethyl-2-hydroxymuconate <=> 5-Carboxy-2-oxohept-3-enedioate (R04379, EC 5.3.3.10). Catalysed by 5-carboxymethyl-2-hydroxymuconate isomerase: QR300_30890.
* 2-Oxo-2,3-dihydrofuran-5-acetate => 3-Oxoadipate. 2-Oxo-2,3-dihydrofuran-5-acetate + H2O <=> 3-Oxoadipate (R02991, EC 3.1.1.24). Catalysed by 3-oxoadipate enol-lactonase / 4-carboxymuconolactone decarboxylase: pcaC (QR300_11295), pcaC (QR300_28980).
* Benzyl alcohol => Benzaldehyde. Benzyl alcohol + NAD+ <=> Benzaldehyde + NADH + H+ (R01763, EC 1.1.1.90). Catalysed by aryl-alcohol dehydrogenase: QR300_41310.
* Succinate + 2-Hydroxy-2,4-pentadienoate => 2-Hydroxy-6-oxonona-2,4-diene-1,9-dioate. 2-Hydroxy-2,4-pentadienoate + Succinate <=> 2-Hydroxy-6-oxonona-2,4-diene-1,9-dioate + H2O (R02603, EC 3.7.1.14). Catalysed by 2-hydroxy-6-oxonona-2,4-dienedioate hydrolase: QR300_03400.
* 3,4-Dihydroxybenzoate => 3-Carboxy-cis,cis-muconate. 3,4-Dihydroxybenzoate + Oxygen <=> 3-Carboxy-cis,cis-muconate (R01631, EC 1.13.11.3). Catalysed by protocatechuate 3,4-dioxygenase, alpha subunit: pcaG (QR300_28990); protocatechuate 3,4-dioxygenase, beta subunit: pcaH (QR300_28995).
* 3-Carboxy-cis,cis-muconate => 2-Carboxy-2,5-dihydro-5-oxofuran-2-acetate. 2-Carboxy-2,5-dihydro-5-oxofuran-2-acetate <=> 3-Carboxy-cis,cis-muconate (R03307, EC 5.5.1.2). Catalysed by 3-carboxy-cis,cis-muconate cycloisomerase: pcaB (QR300_28985).
* 2-Carboxy-2,5-dihydro-5-oxofuran-2-acetate => 2-Oxo-2,3-dihydrofuran-5-acetate. 2-Carboxy-2,5-dihydro-5-oxofuran-2-acetate <=> 2-Oxo-2,3-dihydrofuran-5-acetate + CO2 (R03470, EC 4.1.1.44). Catalysed by 4-carboxymuconolactone decarboxylase: QR300_35170; 3-oxoadipate enol-lactonase / 4-carboxymuconolactone decarboxylase: pcaC.
* 4-Hydroxybenzoate => 3,4-Dihydroxybenzoate. 4-Hydroxybenzoate + Oxygen + NADPH + H+ <=> 3,4-Dihydroxybenzoate + NADP+ + H2O (R01298, EC 1.14.13.2). Catalysed by p-hydroxybenzoate 3-monooxygenase: QR300_12085.
* Phenol => 4-Hydroxybenzoate. 4-Hydroxybenzoate <=> Phenol + CO2 (R01238, EC 4.1.1.61). Catalysed by vanillate/4-hydroxybenzoate decarboxylase subunit C: QR300_40455; flavin prenyltransferase: QR300_19545, QR300_40460; vanillate/4-hydroxybenzoate decarboxylase subunit D: QR300_40450.
* Adipate semialdehyde => Adipate. Adipate semialdehyde + NADP+ + H2O <=> Adipate + NADPH + H+ (R05099, EC 1.2.1.4). Catalysed by NADP-dependent aldehyde dehydrogenase: QR300_32505.
* 2-Hydroxy-6-oxoocta-2,4,7-trienoate => Acrylic acid + 2-Hydroxy-2,4-pentadienoate. 2-Hydroxy-6-oxoocta-2,4,7-trienoate + H2O <=> 2-Hydroxy-2,4-pentadienoate + Acrylic acid (R05362, EC 3.7.1.9). Catalysed by 2-hydroxymuconate-semialdehyde hydrolase: QR300_03365.
* 2,4-Dichlorophenol => 3,5-Dichlorocatechol. 2,4-Dichlorophenol + Oxygen + NADPH + H+ <=> 3,5-Dichlorocatechol + NADP+ + H2O (R03997, EC 1.14.13.20). Catalysed by 2,4-dichlorophenol 6-monooxygenase: QR300_06020.
* 2-Chloromaleylacetate => 2-Maleylacetate. 2-Chloromaleylacetate + NADH <=> 2-Maleylacetate + NAD+ + Cl- (R05355, EC 1.3.1.32). Catalysed by maleylacetate reductase: QR300_03070.
* 4-Chlorophenol => 4-Chlorocatechol. 4-Chlorophenol + Oxygen + NADPH + H+ <=> 4-Chlorocatechol + NADP+ + H2O (R05441, EC 1.14.13.20). Catalysed by 2,4-dichlorophenol 6-monooxygenase: QR300_06020.
* 3-(3-Hydroxyphenyl)propanoic acid => 3-(2,3-Dihydroxyphenyl)propanoate. 3-(3-Hydroxyphenyl)propanoic acid + Oxygen + NADH + H+ <=> 3-(2,3-Dihydroxyphenyl)propanoate + H2O + NAD+ (R06786, EC 1.14.13.127). Catalysed by 3-(3-hydroxy-phenyl)propionate hydroxylase: QR300_01595, QR300_12900.
* 3-(2,3-Dihydroxyphenyl)propanoate => 2-Hydroxy-6-oxonona-2,4-diene-1,9-dioate. 3-(2,3-Dihydroxyphenyl)propanoate + Oxygen <=> 2-Hydroxy-6-oxonona-2,4-diene-1,9-dioate (R04376, EC 1.13.11.16). Catalysed by 2,3-dihydroxyphenylpropionate 1,2-dioxygenase: QR300_03395.
* Phenylpropanoate => cis-3-(Carboxy-ethyl)-3,5-cyclo-hexadiene-1,2-diol. Phenylpropanoate + Oxygen + NADH + H+ <=> cis-3-(Carboxy-ethyl)-3,5-cyclo-hexadiene-1,2-diol + NAD+ (R06782, EC 1.14.12.19). Catalysed by 3-phenylpropionate/trans-cinnamate dioxygenase ferredoxin reductase component: QR300_29165, QR300_31370.
* 1-Hydroxymethylnaphthalene => 1-Naphthaldehyde. 1-Hydroxymethylnaphthalene + NAD+ <=> 1-Naphthaldehyde + NADH + H+ (R06917, EC 1.1.1.1). Catalysed by S-(hydroxymethyl)glutathione dehydrogenase / alcohol dehydrogenase: QR300_30445; alcohol dehydrogenase, propanol-preferring: QR300_27965.
* (2-Naphthyl)methanol => 2-Naphthaldehyde. (2-Naphthyl)methanol + NAD+ <=> 2-Naphthaldehyde + NADH + H+ (R06927, EC 1.1.1.1). Catalysed by S-(hydroxymethyl)glutathione dehydrogenase / alcohol dehydrogenase: QR300_30445; alcohol dehydrogenase, propanol-preferring: QR300_27965.
* 2-Bromomaleylacetate => 2-Maleylacetate. 2-Bromomaleylacetate + NADH + H+ <=> 2-Maleylacetate + NAD+ + Bromide (R07781, EC 1.3.1.32). Catalysed by maleylacetate reductase: QR300_03070.

Name of this pathway: Degradation of aromatic compounds - Streptomyces antimycoticus
KEGG pathway sant01220
Class: Pathway map

[Modules complete in this genome]
* Trans-cinnamate degradation, trans-cinnamate => acetyl-CoA (M00545)
